Pathway: Ribosome - Corynebacterium ulcerans 210931
KEGG pathway cuq03010
Organism: Corynebacterium ulcerans 210931 (Prokaryotes > Bacteria > Actinomycetota > Corynebacterium)
Genes are placed on KEGG's reference pathway by orthology. The organism may not use every step.
Class: Genetic Information Processing > Translation

[Genes]
rpsA (Cul210931_0993): 30S ribosomal protein S1 [K02945]
rpsB (Cul210931_1378): 30S ribosomal protein S2 [K02967]
rpsC (Cul210931_0407): 30S ribosomal protein S3 [K02982]
rpsD (Cul210931_0445): 30S ribosomal protein S4 [K02986]
rpsE (Cul210931_0426): 30S ribosomal protein S5 [K02988]
rpsF (Cul210931_2207): 30S ribosomal protein S6 [K02990]
rpsG (Cul210931_0389): 30S ribosomal protein S7 [K02992]
rpsH (Cul210931_0423): 30S ribosomal protein S8 [K02994]
rpsI (Cul210931_0459): 30S ribosomal protein S9 [K02996]
rpsJ (Cul210931_0400): 30S ribosomal protein S10 [K02946]
rpsK (Cul210931_0444): 30S ribosomal protein S11 [K02948]
rpsL (Cul210931_0388): 30S ribosomal protein S12 [K02950]
rpsM (Cul210931_0443): 30S ribosomal protein S13 [K02952]
rpsN (Cul210931_0702): 30S ribosomal protein S14 [K02954]
rpsO (Cul210931_1336): 30S ribosomal protein S15 [K02956]
rpsP (Cul210931_1401): 330S ribosomal protein S16 [K02959]
rpsQ (Cul210931_0410): 30S ribosomal protein S17 [K02961]
rpsR (Cul210931_0701): 30S ribosomal protein S18 [K02963]
rpsS (Cul210931_0405): 30S ribosomal protein S19 [K02965]
rspT (Cul210931_1643): 30S ribosomal protein S20 [K02968]
rplA (Cul210931_0359): 50S ribosomal protein L1 [K02863]
rplB (Cul210931_0404): 50S ribosomal protein L2 [K02886]
rplD1 (Cul210931_0401): 50S ribosomal protein L4 [K02906]
rplD2 (Cul210931_0402): 50S ribosomal protein L4 [K02926]
rplE (Cul210931_0417): 50S ribosomal protein L5 [K02931]
rplF (Cul210931_0424): 50S ribosomal protein L6 [K02933]
rplL (Cul210931_0364): 50S ribosomal protein L7/L12 [K02935]
rplI (Cul210931_2205): 50S ribosomal protein L9 [K02939]
rplJ (Cul210931_0363): 50S ribosomal protein L10 [K02864]
rplK (Cul210931_0358): 50S ribosomal protein L11 [K02867]
rplM (Cul210931_0458): 50S ribosomal protein L13 [K02871]
rplN (Cul210931_0415): 50S ribosomal protein L14 [K02874]
rplO (Cul210931_0428): 50S ribosomal protein L15 [K02876]
rplP (Cul210931_0408): 50S ribosomal protein L16 [K02878]
rplQ (Cul210931_0447): 50S ribosomal protein L17 [K02879]
rplR (Cul210931_0425): 50S ribosomal protein L18 [K02881]
lpS (Cul210931_1394): 50S ribosomal protein L19 [K02884]
rplT (Cul210931_1005): 50S ribosomal protein L20 [K02887]
rplU (Cul210931_1660): 50S ribosomal protein L21 [K02888]
rplV (Cul210931_0406): 50S ribosomal protein L22 [K02890]
rplW (Cul210931_0403): 50S ribosomal protein L23 [K02892]
rplX (Cul210931_0416): 50S ribosomal protein L24 [K02895]
rplY (Cul210931_0747): 50S ribosomal protein L25 [K02897]
rpmA (Cul210931_1659): 50S ribosomal protein L27 [K02899]
rpmB (Cul210931_0703): 50S ribosomal protein L28 [K02902]
rpmC (Cul210931_0409): 50S ribosomal protein L29 [K02904]
rpmD (Cul210931_0427): 50S ribosomal protein L30 [K02907]
rpmE (Cul210931_0704): 50S ribosomal protein L31 type B [K02909]
Cul210931_2297: 50S ribosomal protein L34 [K02914]
rpmI (Cul210931_1004): 50S ribosomal protein L35 [K02916]
rpmJ (Cul210931_1753): 50S ribosomal protein L36 [K02919]
Cul210931_0633: 16S ribosomal RNA [K01977]
Cul210931_1020: 16S ribosomal RNA [K01977]
Cul210931_2185: 16S ribosomal RNA [K01977]
Cul210931_1773: 16S ribosomal RNA [K01977]
Cul210931_2184: 23S ribosomal RNA [K01980]
Cul210931_1772: 23S ribosomal RNA [K01980]
Cul210931_1021: 23S ribosomal RNA [K01980]
Cul210931_0634: 23S ribosomal RNA [K01980]
Cul210931_0635: 5S ribosomal RNA [K01985]
Cul210931_1022: 5S ribosomal RNA [K01985]
Cul210931_2183: 5S ribosomal RNA [K01985]
Cul210931_1771: 5S ribosomal RNA [K01985]
